# Protein processing in endoplasmic reticulum - Methanosarcina mazei S-6
KEGG pathway mmj04141
Organism: Methanosarcina mazei S-6 (Prokaryotes > Archaea > Methanobacteriota > Methanosarcina)
The steps and any description are KEGG's general ones. This genome's genes are matched to them by orthology.
Class: Genetic Information Processing > Folding, sorting and degradation

[Genes]
* MSMAS_0291: Preprotein translocase subunit SecE [K07342]
* MSMAS_0057: Cell division protein FtsH [K13525]
* MSMAS_0856: Cell division protein FtsH [K13525]
* MSMAS_1053: Cell division protein FtsH [K13525]
* MSMAS_2279: Chaperone protein [K04079]
* MSMAS_0058: putative heat shock protein [K13993]
* MSMAS_0059: putative heat shock protein [K13993]
* MSMAS_0822: HSP20 type chaperone [K13993]
* MSMAS_3244: Small heat shock protein HSP16.5 [K13993]
* MSMAS_2876: Eukaryotic translation initiation factor 2 alpha subunit [K03237]
